One subsystem of AGORA2 Staphylococcus aureus B40723, a genome-scale metabolic model of Staphylococcus aureus B40723, version 2.01: 185 reactions and 112 genes.

- ATP + Water -> ADP + proton + hydrogenphosphate in the cytosol. Demand for ATP, Cytosolic, no gene assigned.
- -> DNA replication in the cytosol. DNA replication, encoded by U1G_RS14905 and U1G_RS15575 and U1G_RS16575 and unknown genes and U1G_RS10215 and U1G_RS14380 and U1G_RS10210 and U1G_RS15895 and U1G_RS15570 and (U1G_RS05595 or U1G_RS07170 or U1G_RS12465) and U1G_RS14190 and U1G_RS10195 and U1G_RS16015 and U1G_RS16485 and U1G_RS06315 and U1G_RS10190 and U1G_RS06320 and U1G_RS10650 and U1G_RS14295 and U1G_RS06010 and U1G_RS15465 and U1G_RS14900.
- -> Protein biosynthesis in the cytosol. Protein biosynthesis, encoded by U1G_RS07910 and U1G_RS10995 and U1G_RS14330 and U1G_RS10985 and U1G_RS16310 and U1G_RS14205 and U1G_RS07835 and unknown gene and U1G_RS10260 and U1G_RS07285 and U1G_RS07880 and U1G_RS07895 and U1G_RS07800 and U1G_RS16390 and U1G_RS05600 and (U1G_RS07855 or U1G_RS14815) and U1G_RS07760 and U1G_RS06295 and unknown gene and U1G_RS10935 and U1G_RS16180 and U1G_RS16480 and U1G_RS14095 and U1G_RS10185 and U1G_RS07825 and unknown gene and U1G_RS16850 and U1G_RS07905 and U1G_RS10990 and U1G_RS07915 and U1G_RS16320 and (U1G_RS0103460 or U1G_RS10815) and U1G_RS16010 and U1G_RS07920 and U1G_RS13760 and U1G_RS07900 and U1G_RS13815 and U1G_RS06300 and U1G_RS07890 and U1G_RS13810 and U1G_RS15375 and U1G_RS10775 and U1G_RS07795 and U1G_RS16235 and U1G_RS07865 and U1G_RS16460 and U1G_RS07830 and U1G_RS07805 and U1G_RS13125 and U1G_RS07840 and U1G_RS11025 and U1G_RS16655 and U1G_RS10945 and U1G_RS07885 and U1G_RS14245 and U1G_RS11020 and U1G_RS07755 and U1G_RS05590 and U1G_RS06290 and U1G_RS07785 and U1G_RS07870 and U1G_RS15960 and U1G_RS14315 and U1G_RS14495 and U1G_RS11320 and U1G_RS16240 and U1G_RS07925 and U1G_RS07875 and U1G_RS16705 and U1G_RS07850 and U1G_RS16465 and U1G_RS07845 and U1G_RS14410 and U1G_RS10680 and U1G_RS10230 and (U1G_RS18070 or U1G_RS14810 or U1G_RS15840) and U1G_RS07860.
- -> RNA transcription in the cytosol. RNA transcription, encoded by U1G_RS14460 and U1G_RS14290 and unknown gene and U1G_RS10290 and U1G_RS15890 and U1G_RS10285 and U1G_RS07790 and U1G_RS10180 and unknown gene and U1G_RS14325 and U1G_RS11010 and U1G_RS15390 and U1G_RS11005.
Boundary reactions, cytosol, leaves the system: 4-Hydroxy-benzyl alcohol; 5-deoxyribose; 5-Methylthio-D-ribose; S-Adenosyl-4-methylthio-2-oxobutanoate; Hydroquinone; Sodium; Biotin; 5-Deoxyadenosine; KDO(2)-lipid IV(A) with laurate; teichuronic acid (GlcA + GalNac, 45 repeating unit).
Boundary reactions, cytosol, both ways: 4,5-dihydroxy-2,3-pentanedione; Produced biomass; Peptidoglycan polymer (n-1 subunits); Sulfur.
Boundary reactions, extracellular space, both ways: 2-Oxobutanoate; 5-Aminosalicylic Acid (Mesalamine); 7-Aminoclonazepam; Acetate; N-Acetyl-5-Aminosalicylic Acid; Acetaldehyde; N-acetyl-D-glucosamine; N-Acetylisoniazid; N-acetylneuraminate; (R)-Acetoin; Adenine; Adenosine; Adenosylcobalamin; 2-Oxoglutarate; D-alanine; L-alanine; L-alanyl-L-aspartate; L-alanyl-L-glutamine; L-alanyl-L-glutamate; L-alanylglycine; L-alanyl-L-histidine; L-alanyl-L-leucine; L-alanyl-L-threonine; 7-Amino Nitrozepam; L-arabinose; Arbutin; L-arginine; Arsenobetaine; arsenite; arsenate; L-aspartate; Biotin; benzoate; Benzamide; calcium(2+); Cob(I)alamin; Cadmium; L-cysteinylglycine; Chloramphenicol; Choline; Choline sulfate; Citrate; Chloride; Carbon dioxide; Co2+; L-Carnitine; crotonobetaine; Cu2+; L-cysteine; Cytidine; Clonazepam; 2-deoxyadenosine; Deoxycytidine; Gemcitabine; 2,2-Difluorodeoxyuridine; Deoxyguanosine; Diacetyl; Deoxyinosine; 2-deoxy-D-ribose; Deoxyuridine; Ethanol; formaldehyde; Fe2+; Fe3+; Ferrichrome; Folate; Formate; D-Fructose; L-Fucose 1-phosphate; D-Glucose 6-phosphate; D-Galactose; galactitol; D-Glucosamine; gamma-butyrobetaine; D-glucose; D-gluconate; L-glutamine; L-glutamate; Glycine; Glycyl-L-asparagine; Glycyl-L-aspartate; glycine betaine; Glycerol; Glycerol 3-phosphate; Gly-Cys; Glycyl-L-glutamine; Glycyl-L-glutamate; Glycylleucine; Glycyl-L-methionine; Glycylphenylalanine; Glycylproline; Glycyl-L-tyrosine; proton; Water; Hydrogen sulfide; Hg2+; L-histidine; L-isoleucine; Inosine; Isoniazid; potassium; D-lactate; L-lactate; Lactose; L-leucine; L-lysine; L-malate; Maltose; Maltohexaose; maltotriose; D-Mannose; D-Mannose 6-phosphate; methanol; D-Methionine; L-methionine; L-methionyl-L-alanine; L-methionine-R-sulfoxide; L-Methionine Sulfoxide; magnesium; Mn2+; D-Mannitol; Menaquinone 7; Menaquinone 8; Sodium; Nicotinate; Nicotinamide; Nitrosochloramphenicol; Ammonium; nickel; Nitrite; Nitrate; Nitrazepam, Benzalin, Neozepam; O2; octadecanoate (n-C18:0); Ornithine; Lead; Protoheme; hydrogenphosphate; Pimelate; (R)-Pantothenate; Diphosphate; L-proline; Putrescine; R406; R788 (Fostamatinib); D-ribose; Riboflavin; Salicin; D-glucitol; D-serine.
Boundary reactions, extracellular space, both ways: L-serine; Siroheme; sulfate; Spermidine; Succinate; Sucrose; Thiamin; Thymidine; trimethylamine; Trimethylamine N-oxide; Trehalose; uracil; Urea; Uridine; L-valine; Xanthine; Zinc.

Subsystem: Exchange/demand reaction